iPN730_U (itsamit/Lachancea-kluyveri): Phenylalanine metabolism
Organism: an organism or community that the file does not name
5 reactions and 10 genes.
The model file names no subsystems; reactions are grouped by the subsystem or pathway that their identifiers have in BiGG, VMH, KEGG or MetaCyc, so a group may be only a fragment of its pathway.

reaction | equation | compartment | EC | gene rule | PMID
rxn28356_m0: aldehyde dehydrogenase 2 phenylethanol NAD mitochondrial | alpha_Tolualdehyde + NADH + H plus <-> NAD + 2_phenylethanol | mitochondria | 1.1.1.1, 1.1.1.90 | G_PCCGCIGL_03671 or G_PCCGCIGL_01252 | -
rxn01840_c0: aldehyde dehydrogenase phenylacetaldehyde NAD | alpha_Tolualdehyde + NAD + H2O -> NADH + PACT + 2 H plus | cytosol | 1.2.1.39, 1.2.1.5 | G_PCCGCIGL_03904 | -
rxn28356_c0: aldehyde dehydrogenase 2 phenylethanol NAD | alpha_Tolualdehyde + NADH + H plus -> NAD + 2_phenylethanol | cytosol | 1.1.1.1, 1.1.1.90 | G_PCCGCIGL_04824 or G_PCCGCIGL_02261 or G_PCCGCIGL_02504 or G_PCCGCIGL_05132 | -
rxn30348_c0: amidase | 2_Phenylacetamide + H2O -> PACT + NH4 plus | cytosol | 3.5.1.4 | G_PCCGCIGL_07433 | -
rxn00493_c0: phenylalanine transaminase | L_Phenylalanine + 2_Oxoglutarate <-> L_Glutamate + Phenylpyruvate | cytosol | 2.6.1.1, 2.6.1.5, 2.6.1.57 | G_PCCGCIGL_04260 or G_PCCGCIGL_04594 | -

Genes: G_PCCGCIGL_03671, G_PCCGCIGL_01252, G_PCCGCIGL_03904, G_PCCGCIGL_07433, G_PCCGCIGL_04260, G_PCCGCIGL_04594, G_PCCGCIGL_04824, G_PCCGCIGL_02261, G_PCCGCIGL_02504, G_PCCGCIGL_05132